MetaCyc:TCA cycle variation V (plant) in an organism or community that the file does not name
Subsystem of Model Exported from COBRA Toolbox (emilpaulitz/PCM), a genome-scale metabolic model of an organism or community that the file does not name. It holds 9 reactions and 2 genes.

1. 2-oxoglutarate:NAD+ 2-oxidoreductase (CoA-succinylating);, EC 1.2.1.105
   alpha-Ketoglutarate, 2-Oxoglutarate + CoA + NAD+ + 0.44804 prot_standard → NADH + Succinyl-CoA + CO2, carbon dioxide  (chloroplast)
   Rhea 27786, 27787; KEGG R08549; MetaNetX MNXR190634
   Note: Evidence and GPR from Uniprot or BRENDA

2. (S)-malate:NAD+ oxidoreductase (decarboxylating), EC 1.1.1.38, 1.1.1.39
   Malate + NAD+ + 0.44804 prot_standard → NADH + Pyruvate + CO2, carbon dioxide  (chloroplast)
   Rhea 12653, 12654; KEGG R00214; MetaNetX MNXR101446
   Note: Imported from aragem model, gpr from Uniprot

3. (S)-malate:NAD+ oxidoreductase, EC 1.1.1.37
   Malate + NAD+ + 0.0020638 prot_G00663 → NADH + Oxaloacetate + H+, proton  (chloroplast)
   Genes: ATBla_1_3G43360
   Rhea 21432, 21433; KEGG R00342; MetaNetX MNXR101439

4. (S)-malate:NAD+ oxidoreductase (reversible), EC 1.1.1.37
   NADH + Oxaloacetate + H+, proton + 0.00214358 prot_G00663 → Malate + NAD+  (chloroplast)
   Genes: ATBla_1_3G43360
   Rhea 21432, 21433; KEGG R00342; MetaNetX MNXR101439

5. (S)-malate hydro-lyase (fumarate-forming), EC 4.2.1.2
   Malate + 0.44804 prot_standard → H2O, water + Fumarate  (chloroplast)
   Rhea 12460, 12461; KEGG R01082; MetaNetX MNXR99705
   Note: Imported from aragem model, gpr from Uniprot

6. acetyl-CoA:oxaloacetate C-acetyltransferase (thioester-hydrolysing), EC 2.3.3.1, 2.3.3.3, 2.3.3.5, 2.3.3.16
   H2O, water + [FA0705] CoA 2:0 [Acetyl coenzyme A] + Oxaloacetate + 0.44804 prot_standard → H+, proton + Citrate + CoA  (chloroplast)
   Rhea 16845, 16846; KEGG R00351; MetaNetX MNXR190844

7. citrate hydro-lyase (cis-aconitate-forming), EC 4.2.1.3
   Citrate + 4.73108 prot_G00617 → H2O, water + cis-Aconitate  (chloroplast)
   Genes: ATBla_1_2G13710
   Rhea 10228, 10229; KEGG R01325; MetaNetX MNXR154367

8. (S)-malate hydro-lyase (fumarate-forming) (reversible), EC 4.2.1.2
   H2O, water + Fumarate + 0.44804 prot_standard → Malate  (chloroplast)
   Rhea 12460, 12461; KEGG R01082; MetaNetX MNXR99705
   Note: Imported from aragem model, gpr from Uniprot

9. citrate hydro-lyase (cis-aconitate-forming) (reversible), EC 4.2.1.3
   H2O, water + cis-Aconitate + 4.82206 prot_G00617 → Citrate  (chloroplast)
   Genes: ATBla_1_2G13710
   Rhea 10228, 10229; KEGG R01325; MetaNetX MNXR154367